One subsystem of Lactobacillus_SEED_model (SizheQiu/LbPtEPS), a genome-scale metabolic model of an organism or community that the file does not name: 4 reactions and 4 genes.
The model file names no subsystems; reactions are grouped by the subsystem or pathway that their identifiers have in BiGG, VMH, KEGG or MetaCyc, so a group may be only a fragment of its pathway.

1. N-Acetyl-beta-alanine amidohydrolase, EC 3.5.1.21
   H2O + N-Acetyl-beta-alanine ⇌ Acetate + beta-Alanine  (cytosol_0)
   Genes: 1_462

2. 3 aminopropanal NAD plus oxidoreductase, EC 1.2.1.-, 1.2.1.19, 1.2.1.3
   NADH + 2 H+ + beta-Alanine ⇌ H2O + NAD + 3-Aminopropanal  (cytosol_0)
   Genes: 1_42

3. beta alanyl CoA ammonia lyase acryloyl CoA forming, EC 4.3.1.6
   beta-Alanyl-CoA ⇌ NH3 + Acrylyl-CoA  (cytosol_0)
   Genes: 1_596

4. L aspartate 1 carboxy lyase beta alanine forming, EC 4.1.1.11, 4.1.1.15
   L-Aspartate + H+ → CO2 + beta-Alanine  (cytosol_0)
   Genes: 1_2905

Subsystem: beta-Alanine metabolism